One subsystem of Lactobacillus mucosae strain KHPC15 (Tjmoutinho/Lactobacillus), a genome-scale metabolic model of Limosilactobacillus mucosae: 3 reactions and 2 genes.
The model file names no subsystems; reactions are grouped by the subsystem or pathway that their identifiers have in BiGG, VMH, KEGG or MetaCyc, so a group may be only a fragment of its pathway.

- NAD + BDOH ⇌ NADH + H+ + ACTN in the cytosol. (R,R)-Butane-2,3-diol:NAD+ oxidoreductase (EC 1.1.1.4), encoded by 97478_._22_._peg_._1370.
- ACTN ⇌ (S)-Acetoin in the cytosol. (R)-Acetoin racemase (EC 5.1.2.4), encoded by 97478_._22_._peg_._50.
- NAD + ACTN ⇌ NADH + H+ + DTYL in the cytosol. Acetoin:NAD+ oxidoreductase (EC 1.1.1.-, 1.1.1.304, 1.1.1.5), encoded by 97478_._22_._peg_._1370.

Subsystem: Butanoate metabolism